Model Exported from COBRA Toolbox (emilpaulitz/PCM): Reactions with no subsystem (part 1 of 3)
Organism: an organism or community that the file does not name
679 reactions and 458 genes.

1. 5-methyltetrahydrofolate:NADP+ oxidoreductase
   NADP+ + 5-Methyltetrahydrofolate → NADPH + 3 H+, proton + 5,10-Methylenetetrahydrofolate  (chloroplast)
   Note: Evidence and GPR from Uniprot or BRENDA

2. glutathione:NAD+ oxidoreductase (reversible), EC 1.8.1.7
   NADH + H+, proton + Glutathione disulfide → 2 Glutathione + NAD+  (chloroplast)
   Genes: ATAre_1_3G49690

3. glutathione:NAD+ oxidoreductase, EC 1.8.1.7
   2 Glutathione + NAD+ → NADH + H+, proton + Glutathione disulfide  (chloroplast)
   Genes: ATAre_1_3G49690

4. ADP aminohydrolase
   H2O, water + Adenosine 5-diphosphate + 4 H+, proton → IDP + Ammonia  (chloroplast)
   Note: Evidence and GPR from Uniprot or BRENDA

5. ITP:pyruvate 2-O-phosphotransferase, EC 2.7.1.40
   Phosphoenolpyruvate + 2 H+, proton + IDP → Pyruvate + ITP  (chloroplast)
   Genes: ATAre_1_1G38690 and ATAre_1_3G32040

6. D-alanine:2-oxoglutarate aminotransferase (reversible)
   Pyruvate + D-Glutamate → alpha-Ketoglutarate, 2-Oxoglutarate + H+, proton + D-Alanine  (chloroplast)
   Genes: ATAre_1_5G55630
   Note: Imported from aragem model, gpr from Uniprot

7. D-alanine:2-oxoglutarate aminotransferase
   alpha-Ketoglutarate, 2-Oxoglutarate + H+, proton + D-Alanine → Pyruvate + D-Glutamate  (chloroplast)
   Genes: ATAre_1_5G55630
   Note: Imported from aragem model, gpr from Uniprot

8. pyruvate:[dihydrolipoyllysine-residue acetyltransferase]-lipoyllysine 2-oxidoreductase (decarboxylating, acceptor-acetylating), EC 1.2.4.1
   Pyruvate + H+, proton + Enzyme N6-(lipoyl)lysine → (R)-N6-(S8-acetyldihydrolipoyl)-L-lysine residue + CO2, carbon dioxide  (chloroplast)
   Genes: ATAre_1_1G10190

9. pyruvate:[dihydrolipoyllysine-residue acetyltransferase]-lipoyllysine 2-oxidoreductase (decarboxylating, acceptor-acetylating), EC 1.2.4.1
   Pyruvate + H+, proton + Enzyme N6-(lipoyl)lysine → (R)-N6-(S8-acetyldihydrolipoyl)-L-lysine residue + CO2, carbon dioxide  (chloroplast)
   Genes: ATAre_1_1G36570

10. pyruvate:[dihydrolipoyllysine-residue acetyltransferase]-lipoyllysine 2-oxidoreductase (decarboxylating, acceptor-acetylating), EC 1.2.4.1
   Pyruvate + H+, proton + Enzyme N6-(lipoyl)lysine → (R)-N6-(S8-acetyldihydrolipoyl)-L-lysine residue + CO2, carbon dioxide  (chloroplast)
   Genes: ATAre_1_2G32890

11. 2-Acetolactate pyruvate-lyase (carboxylating) (reversible), EC 2.2.1.6
   Pyruvate + 2-(alpha-Hydroxyethyl)thiamine diphosphate → ThPP, Thiamine pyrophosphate + 2-Acetolactate  (chloroplast)
   Genes: ATAre_1_3G43800

12. 2-Acetolactate pyruvate-lyase (carboxylating), EC 2.2.1.6
   ThPP, Thiamine pyrophosphate + 2-Acetolactate → Pyruvate + 2-(alpha-Hydroxyethyl)thiamine diphosphate  (chloroplast)
   Genes: ATAre_1_3G43800

13. (S)-2-Aceto-2-hydroxybutanoate pyruvate-lyase (carboxylating), EC 2.2.1.6
   H+, proton + 2-Oxobutanoate + 2-(alpha-Hydroxyethyl)thiamine diphosphate → ThPP, Thiamine pyrophosphate + (S)-2-Aceto-2-hydroxybutanoate  (chloroplast)
   Genes: ATAre_1_3G43800

14. (S)-2-Aceto-2-hydroxybutanoate pyruvate-lyase (carboxylating) (reversible), EC 2.2.1.6
   ThPP, Thiamine pyrophosphate + (S)-2-Aceto-2-hydroxybutanoate → H+, proton + 2-Oxobutanoate + 2-(alpha-Hydroxyethyl)thiamine diphosphate  (chloroplast)
   Genes: ATAre_1_3G43800

15. GTP:pyruvate 2-O-phosphotransferase, EC 2.7.1.40
   Phosphoenolpyruvate + H+, proton + Guanosine diphosphate → Pyruvate + Guanosine triphosphate  (chloroplast)
   Genes: ATAre_1_1G38690 and ATAre_1_3G32040

16. GTP:pyruvate 2-O-phosphotransferase, EC 2.7.1.40
   Phosphoenolpyruvate + H+, proton + Guanosine diphosphate → Pyruvate + Guanosine triphosphate  (chloroplast)
   Genes: ATAre_1_3G32040 and ATAre_1_5G50840

17. CTP:pyruvate 2-O-phosphotransferase, EC 2.7.1.40
   Phosphoenolpyruvate + H+, proton + CDP → Pyruvate + Cytidine triphosphate  (chloroplast)
   Genes: ATAre_1_1G38690 and ATAre_1_3G32040

18. CTP:D-fructose-6-phosphate 1-phosphotransferase, EC 2.7.1.11
   H+, proton + D-Fructose 6-phosphate + Cytidine triphosphate → CDP + Fructose 1,6-bisphosphate  (chloroplast)
   Genes: ATAre_1_2G21750

19. CTP:pyruvate 2-O-phosphotransferase, EC 2.7.1.40
   Phosphoenolpyruvate + H+, proton + CDP → Pyruvate + Cytidine triphosphate  (chloroplast)
   Genes: ATAre_1_3G32040 and ATAre_1_5G50840

20. CTP:D-fructose-6-phosphate 1-phosphotransferase, EC 2.7.1.11
   H+, proton + D-Fructose 6-phosphate + Cytidine triphosphate → CDP + Fructose 1,6-bisphosphate  (chloroplast)
   Genes: ATAre_1_5G59320

21. UTP:pyruvate 2-O-phosphotransferase, EC 2.7.1.40
   Uridine diphosphate + Phosphoenolpyruvate + H+, proton → Pyruvate + Uridine triphosphate  (chloroplast)
   Genes: ATAre_1_1G38690 and ATAre_1_3G32040

22. UTP:D-fructose-6-phosphate 1-phosphotransferase, EC 2.7.1.11
   Uridine triphosphate + H+, proton + D-Fructose 6-phosphate → Uridine diphosphate + Fructose 1,6-bisphosphate  (chloroplast)
   Genes: ATAre_1_2G21750

23. UTP:pyruvate 2-O-phosphotransferase, EC 2.7.1.40
   Uridine diphosphate + Phosphoenolpyruvate + H+, proton → Pyruvate + Uridine triphosphate  (chloroplast)
   Genes: ATAre_1_3G32040 and ATAre_1_5G50840

24. UTP:D-fructose-6-phosphate 1-phosphotransferase, EC 2.7.1.11
   Uridine triphosphate + H+, proton + D-Fructose 6-phosphate → Uridine diphosphate + Fructose 1,6-bisphosphate  (chloroplast)
   Genes: ATAre_1_5G59320

25. ITP:pyruvate 2-O-phosphotransferase, EC 2.7.1.40
   Phosphoenolpyruvate + 2 H+, proton + IDP → Pyruvate + ITP  (chloroplast)
   Genes: ATAre_1_3G32040 and ATAre_1_5G50840

26. ITP:D-fructose-6-phosphate 1-phosphotransferase, EC 2.7.1.11
   ITP + D-Fructose 6-phosphate → IDP + Fructose 1,6-bisphosphate  (chloroplast)
   Genes: ATAre_1_2G21750

27. ITP:D-fructose-6-phosphate 1-phosphotransferase, EC 2.7.1.11
   ITP + D-Fructose 6-phosphate → IDP + Fructose 1,6-bisphosphate  (chloroplast)
   Genes: ATAre_1_5G59320

28. ATP:D-fructose 6-phosphotransferase
   Adenosine 5-triphosphate + H+, proton + D-Fructose → Adenosine 5-diphosphate + D-Fructose 6-phosphate  (chloroplast)
   Genes: ATAre_1_1G58210
   Note: Imported from aragem model, gpr from Uniprot

29. ADP:D-ribose-5-phosphate adenylyltransferase
   Adenosine 5-diphosphate + 3 H+, proton + D-Ribose 5-phosphate → Orthophosphate + ADP-ribose  (chloroplast)
   Note: Evidence and GPR from Uniprot or BRENDA

30. beta-D-Glucose 6-phosphate ketol-isomerase (reversible), EC 5.3.1.9
   D-Fructose 6-phosphate → 2 H+, proton + beta-D-glucose 6-phosphate  (chloroplast)
   Genes: ATAre_1_4G31250

31. dATP:pyruvate 2-O-phosphotransferase, EC 2.7.1.40
   Phosphoenolpyruvate + H+, proton + dADP → Pyruvate + dATP  (chloroplast)
   Genes: ATAre_1_1G38690 and ATAre_1_3G32040

32. dATP:pyruvate 2-O-phosphotransferase, EC 2.7.1.40
   Phosphoenolpyruvate + H+, proton + dADP → Pyruvate + dATP  (chloroplast)
   Genes: ATAre_1_3G32040 and ATAre_1_5G50840

33. D-amino-acid:oxygen oxidoreductase (deaminating)
   H2O, water + O2, oxygen + H+, proton + D-Amino acid → Hydrogen peroxide + 2-Oxo acid + Ammonia  (chloroplast)
   Note: Evidence and GPR from Uniprot or BRENDA

34. phenylpyruvate:oxygen oxidoreductase (hydroxylating,decarboxylating)
   O2, oxygen + H+, proton + Phenylpyruvate → 2-Hydroxyphenylacetate + CO2, carbon dioxide  (chloroplast)
   Note: Evidence and GPR from Uniprot or BRENDA

35. L-glutamine:phenylpyruvate aminotransferase
   Glutamine + H+, proton + Phenylpyruvate → 2-Oxoglutaramate + Phenylalanine  (chloroplast)
   Note: Evidence and GPR from Uniprot or BRENDA

36. L-glutamine:phenylpyruvate aminotransferase (reversible)
   2-Oxoglutaramate + Phenylalanine → Glutamine + H+, proton + Phenylpyruvate  (chloroplast)
   Note: Evidence and GPR from Uniprot or BRENDA

37. phenylpyruvate keto-enol-isomerase
   H+, proton + Phenylpyruvate → 2-Hydroxy-3-phenylpropenoate  (chloroplast)
   Note: Evidence and GPR from Uniprot or BRENDA

38. phenylpyruvate keto-enol-isomerase (reversible)
   2-Hydroxy-3-phenylpropenoate → H+, proton + Phenylpyruvate  (chloroplast)
   Note: Evidence and GPR from Uniprot or BRENDA

39. dGTP:pyruvate 2-O-phosphotransferase
   Phosphoenolpyruvate + 2 H+, proton + dGDP → Pyruvate + dGTP  (chloroplast)
   Genes: ATAre_1_1G38690 and ATAre_1_3G32040

40. dGTP:pyruvate 2-O-phosphotransferase
   Phosphoenolpyruvate + 2 H+, proton + dGDP → Pyruvate + dGTP  (chloroplast)
   Genes: ATAre_1_3G32040 and ATAre_1_5G50840

41. NADPH:oxidized-thioredoxin oxidoreductase
   NADPH + H+, proton + Thioredoxin disulfide → NADP+ + Thioredoxin  (chloroplast)
   Genes: ATAre_1_2G39860

42. O3-acetyl-L-serine:thiosulfate 2-amino-2-carboxyethyltransferase (reducing, L-cysteine-forming);
   Thiosulfate + Thioredoxin + O-Acetyl-L-serine → Acetate + 2 H+, proton + Sulfite + Cysteine + Thioredoxin disulfide  (chloroplast)
   Genes: ATAre_1_2G41930

43. O3-acetyl-L-serine:thiosulfate 2-amino-2-carboxyethyltransferase (reducing, L-cysteine-forming); (reversible)
   Acetate + 2 H+, proton + Sulfite + Cysteine + Thioredoxin disulfide → Thiosulfate + Thioredoxin + O-Acetyl-L-serine  (chloroplast)
   Genes: ATAre_1_2G41930

44. L-methionine:thioredoxin-disulfide S-oxidoreductase (reversible)
   Thioredoxin + L-Methionine (S)-S-oxide → H2O, water + L-Methionine + Thioredoxin disulfide  (chloroplast)
   Genes: ATAre_1_4G31730

45. sucrose alpha-glucohydrolase
   H2O, water + Sucrose → alpha-D-Glucose + beta-D-Fructose  (chloroplast)
   Genes: ATAre_1_5G29090
   Note: Imported from aragem model, gpr from Uniprot

46. sugar-phosphate phosphohydrolase
   H2O, water + Sugar phosphate → Orthophosphate + Sugar  (chloroplast)
   Note: Evidence and GPR from Uniprot or BRENDA

47. L-histidinol:NAD+ oxidoreductase
   H2O, water + L-histidinol + 2 NAD+ → 2 NADH + 2 H+, proton + L-Histidine  (chloroplast)
   Note: Imported from aragem model, gpr from Uniprot

48. cinnamyl-alcohol:NADP+ oxidoreductase
   NADPH + H+, proton + Cinnamaldehyde → NADP+ + Cinnamyl alcohol  (chloroplast)
   Note: Evidence and GPR from Uniprot or BRENDA

49. cinnamyl-alcohol:NADP+ oxidoreductase (reversible)
   NADP+ + Cinnamyl alcohol → NADPH + H+, proton + Cinnamaldehyde  (chloroplast)
   Note: Evidence and GPR from Uniprot or BRENDA

50. beta-D-Glucose 6-phosphate ketol-isomerase, EC 5.3.1.9
   2 H+, proton + beta-D-glucose 6-phosphate → D-Fructose 6-phosphate  (chloroplast)
   Genes: ATAre_1_4G31250

51. N,N-dimethylaniline,NADPH:oxygen oxidoreductase (N-oxide-forming)
   NADPH + O2, oxygen + H+, proton + N,N-Dimethylaniline → H2O, water + NADP+ + N,N-Dimethylaniline N-oxide  (chloroplast)
   Genes: ATAre_1_3G25940
   Note: Evidence and GPR from Uniprot or BRENDA

52. 2-Carboxy-D-arabinitol-1-phosphate 1-phosphohydrolase
   H2O, water + 2-Carboxy-D-arabinitol 1-phosphate → Orthophosphate + 2 H+, proton + 2-Carboxy-D-arabinitol  (chloroplast)
   Genes: ATAre_1_5G29180

53. 2-Carboxy-D-arabinitol-1-phosphate 1-phosphohydrolase (reversible)
   Orthophosphate + 2 H+, proton + 2-Carboxy-D-arabinitol → H2O, water + 2-Carboxy-D-arabinitol 1-phosphate  (chloroplast)
   Genes: ATAre_1_5G29180

54. 2-alpha-L-fucopyranosyl-beta-D-galactoside fucohydrolase
   H2O, water + Methyl-2-alpha-L-fucopyranosyl-beta-D-galactoside → L-Fucose + Methyl beta-D-galactoside  (chloroplast)
   Note: Evidence and GPR from Uniprot or BRENDA

55. rxn03005
   H2O, water + 5,10-Methenyltetrahydrofolate + 5-phosphoribosylglycineamide → 2 H+, proton + 5,6,7,8-Tetrahydrofolate + 5-phosphoribosyl-formylglycinamide  (chloroplast)
   Genes: ATAre_1_1G37630
   Note: Imported from aragem model, gpr from Uniprot

56. ATP:adenylylsulfate 3'-phosphotransferase
   Adenosine 5-triphosphate + H+, proton + Adenylyl selenate → Adenosine 5-diphosphate + 3'-Phosphoadenylyl selenate  (chloroplast)
   Genes: ATAre_1_2G15270
   Note: Imported from aragem model, gpr from Uniprot

57. rxn11637
   NADPH + 3'-Phosphoadenylyl selenate → NADP+ + Adenosine 3',5'-bisphosphate + H+, proton + Selenite  (chloroplast)
   Note: Evidence and GPR from Uniprot or BRENDA

58. Formyl-L-methionyl peptide amidohydrolase (reversible)
   Formate + H+, proton + Methionyl peptide → H2O, water + Formyl-L-methionyl peptide  (chloroplast)
   Genes: ATAre_1_5G22370

59. Formyl-L-methionyl peptide amidohydrolase
   H2O, water + Formyl-L-methionyl peptide → Formate + H+, proton + Methionyl peptide  (chloroplast)
   Genes: ATAre_1_5G22370

60. 3-methylbutanol:NAD(P) oxidoreductase (reversible)
   NADH + H+, proton + 3-Methylbutanal → 3-Methylbutanol + NAD+  (chloroplast)
   Genes: ATAre_1_1G32380
   Note: Evidence and GPR from Uniprot or BRENDA

61. 3-methylbutanol:NAD(P) oxidoreductase
   3-Methylbutanol + NAD+ → NADH + H+, proton + 3-Methylbutanal  (chloroplast)
   Genes: ATAre_1_1G32380
   Note: Evidence and GPR from Uniprot or BRENDA

62. 5,6-dihydro-5-fluorouracil:NADP+ 5-oxidoreductase
   NADPH + H+, proton + 5-FU → NADP+ + 5,6-Dihydro-5-fluorouracil  (chloroplast)
   Genes: ATAre_1_3G26850

63. 5,6-dihydro-5-fluorouracil:NADP+ 5-oxidoreductase (reversible)
   NADP+ + 5,6-Dihydro-5-fluorouracil → NADPH + H+, proton + 5-FU  (chloroplast)
   Genes: ATAre_1_3G26850

64. 4-glutathionyl cyclophosphamide hydrolase
   Glutathione + H+, proton + Aldophosphamide → H2O, water + 4-Glutathionyl cyclophosphamide  (chloroplast)
   Genes: ATAre_1_2G45780
   Note: Imported from aragem model, gpr from Uniprot

65. glutathione: 5-HPETE oxidoreductase (reversible)
   H2O, water + Glutathione disulfide + 5(S)-HETE → 2 Glutathione + 5(S)-HPETE  (chloroplast)
   Genes: ATAre_1_2G23950

66. glutathione: 5-HPETE oxidoreductase
   2 Glutathione + 5(S)-HPETE → H2O, water + Glutathione disulfide + 5(S)-HETE  (chloroplast)
   Genes: ATAre_1_2G23950

67. glutathione: 15-HPETE oxidoreductase (reversible)
   H2O, water + Glutathione disulfide + (15S)-15-Hydroxy-5,8,11-cis-13-trans-eicosatetraenoate → 2 Glutathione + 15(S)-HPETE  (chloroplast)
   Genes: ATAre_1_2G23950

68. glutathione: 15-HPETE oxidoreductase
   2 Glutathione + 15(S)-HPETE → H2O, water + Glutathione disulfide + (15S)-15-Hydroxy-5,8,11-cis-13-trans-eicosatetraenoate  (chloroplast)
   Genes: ATAre_1_2G23950

69. L-methionine:thioredoxin-disulfide S-oxidoreductase
   H2O, water + L-Methionine + Thioredoxin disulfide → Thioredoxin + L-Methionine (S)-S-oxide  (chloroplast)
   Genes: ATAre_1_4G31730

70. fatty acylamide amidohydrolase
   H2O, water + Anandamide → Ethanolamine + Arachidonate  (chloroplast)
   Note: Evidence and GPR from Uniprot or BRENDA

71. O-acetyl-ADP-D-ribose carboxylesterase
   H2O, water + O-Acetyl-ADP-ribose → Acetate + H+, proton + ADP-ribose  (chloroplast)
   Note: Evidence and GPR from Uniprot or BRENDA

72. 4-glutathionyl cyclophosphamide hydrolase
   Glutathione + H+, proton + Aldophosphamide → H2O, water + 4-Glutathionyl cyclophosphamide  (chloroplast)
   Genes: ATAre_1_3G50080
   Note: Imported from aragem model, gpr from Uniprot

73. magnesium-protoporphyrin-IX 13-monomethyl ester,NADPH:oxygen oxidoreductase (hydroxylating)
   3 NADPH + 3 O2, oxygen + 2 H+, proton + Magnesium protoporphyrin monomethyl ester → 5 H2O, water + 3 NADP+ + Divinylprotochlorophyllide  (chloroplast)
   Genes: ATAre_1_3G51830
   Note: Imported from aragem model, gpr from Uniprot

74. L-glutamate:ferredoxin oxidoreductase (deaminating), EC 1.4.7.1
   alpha-Ketoglutarate, 2-Oxoglutarate + 2 H+, proton + 2 Reduced ferredoxin + Ammonia → H2O, water + Glutamate + 2 Oxidized ferredoxin  (chloroplast)
   Genes: ATAre_1_2G39450

75. L-glutamate:ferredoxin oxidoreductase (deaminating), EC 1.4.7.1
   alpha-Ketoglutarate, 2-Oxoglutarate + 2 H+, proton + 2 Reduced ferredoxin + Ammonia → H2O, water + Glutamate + 2 Oxidized ferredoxin  (chloroplast)
   Genes: ATAre_1_5G13010

76. L-glutamate:ferredoxin oxidoreductase (deaminating), EC 1.4.7.1
   alpha-Ketoglutarate, 2-Oxoglutarate + 2 H+, proton + 2 Reduced ferredoxin + Ammonia → H2O, water + Glutamate + 2 Oxidized ferredoxin  (chloroplast)
   Genes: ATAre_1_5G51380

77. tRNA (N6-dimethylallyladenosine):sulfur-donor,S-adenosyl-L-methionine C2-methylthiotransferase (reversible), EC 2.8.4.3
   NADP+ + L-Methionine + H+, proton + 5'-Deoxyadenosine + 2-Methylthio-N6-dimethylallyladenine in tRNA + Adenosylhomocysteine → NADPH + tRNA containing 6-isopentenyladenosine + Sulfur donor + 2 S-Adenosylmethionine  (chloroplast)
   Genes: ATAre_1_4G42980

78. tRNA (N6-dimethylallyladenosine):sulfur-donor,S-adenosyl-L-methionine C2-methylthiotransferase, EC 2.8.4.3
   NADPH + tRNA containing 6-isopentenyladenosine + Sulfur donor + 2 S-Adenosylmethionine → NADP+ + L-Methionine + H+, proton + 5'-Deoxyadenosine + 2-Methylthio-N6-dimethylallyladenine in tRNA + Adenosylhomocysteine  (chloroplast)
   Genes: ATAre_1_4G42980

79. (reversible), EC 2.8.4.3
   NADP+ + L-Methionine + 5'-Deoxyadenosine + 2-Thio-N6-dimethylallyladenine in tRNA → NADPH + tRNA containing 6-isopentenyladenosine + Sulfur donor + S-Adenosylmethionine  (chloroplast)
   Genes: ATAre_1_4G42980

80. R10646, EC 2.8.4.3
   NADPH + tRNA containing 6-isopentenyladenosine + Sulfur donor + S-Adenosylmethionine → NADP+ + L-Methionine + 5'-Deoxyadenosine + 2-Thio-N6-dimethylallyladenine in tRNA  (chloroplast)
   Genes: ATAre_1_4G42980

81. R10647, EC 2.8.4.3
   2-Thio-N6-dimethylallyladenine in tRNA + S-Adenosylmethionine → H+, proton + 2-Methylthio-N6-dimethylallyladenine in tRNA + Adenosylhomocysteine  (chloroplast)
   Genes: ATAre_1_4G42980

82. (reversible), EC 2.8.4.3
   H+, proton + 2-Methylthio-N6-dimethylallyladenine in tRNA + Adenosylhomocysteine → 2-Thio-N6-dimethylallyladenine in tRNA + S-Adenosylmethionine  (chloroplast)
   Genes: ATAre_1_4G42980

83. adomet-dependent methyltransferase, EC 2.1.1.-
   Tetrahydropteroyltri-L-glutamate + S-Adenosylmethionine → H+, proton + 5-Methyltetrahydropteroyltri-L-glutamate + Adenosylhomocysteine  (chloroplast)
   Note: see doi.org/10.1074/jbc.M313250200

84. ATP:HCO3- phosphotransferase, EC 6.3.5.5
   Adenosine 5-triphosphate + 2 H+, proton + Bicarbonate → Adenosine 5-diphosphate + Carboxyphosphate  (chloroplast)
   Genes: ATAre_1_1G36360

85. R10949_EXP_1, EC 6.3.5.5
   Carboxyphosphate + Ammonia → Orthophosphate + 3 H+, proton + Carbamate  (chloroplast)
   Genes: ATAre_1_1G36360

86. ATP:HCO3- phosphotransferase, EC 6.3.5.5
   Adenosine 5-triphosphate + 2 H+, proton + Bicarbonate → Adenosine 5-diphosphate + Carboxyphosphate  (chloroplast)
   Genes: ATAre_1_3G27160

87. R10949_EXP_2, EC 6.3.5.5
   Carboxyphosphate + Ammonia → Orthophosphate + 3 H+, proton + Carbamate  (chloroplast)
   Genes: ATAre_1_3G27160

88. ATP:HCO3- phosphotransferase, EC 6.3.5.5
   Adenosine 5-triphosphate + 2 H+, proton + Bicarbonate → Adenosine 5-diphosphate + Carboxyphosphate  (chloroplast)
   Genes: ATAre_1_3G36590

89. R10949_EXP_3, EC 6.3.5.5
   Carboxyphosphate + Ammonia → Orthophosphate + 3 H+, proton + Carbamate  (chloroplast)
   Genes: ATAre_1_3G36590

90. R11227
   O2, oxygen + 2 H+, proton + 2 Reduced ferredoxin + Pheophorbide a → H2O, water + 2 Oxidized ferredoxin + Epoxypheophorbide a  (chloroplast)
   Genes: ATAre_1_3G40610
   Note: Imported from aragem model, gpr from Uniprot

91. adomet-dependent methyltransferase (reversible), EC 2.1.1.-
   H+, proton + 5-Methyltetrahydropteroyltri-L-glutamate + Adenosylhomocysteine → Tetrahydropteroyltri-L-glutamate + S-Adenosylmethionine  (chloroplast)
   Note: see doi.org/10.1074/jbc.M313250200

92. L-cysteine:sulfur-acceptor sulfurtransferase, EC 2.8.1.7
   Cysteine + [Protein]-L-cysteine → L-Alanine + [Protein]-S-sulfanyl-L-cysteine  (chloroplast)
   Genes: ATAre_1_1G17340

93. L-cysteine:sulfur-acceptor sulfurtransferase (reversible), EC 2.8.1.7
   L-Alanine + [Protein]-S-sulfanyl-L-cysteine → Cysteine + [Protein]-L-cysteine  (chloroplast)
   Genes: ATAre_1_1G17340

94. [enzyme]-S-sulfanylcysteine:sulfur-acceptor sulfurtransferase, EC 2.8.1.7
   [Protein]-L-cysteine + [Enzyme]-S-sulfanylcysteine → [Enzyme]-cysteine + [Protein]-S-sulfanyl-L-cysteine  (chloroplast)
   Genes: ATAre_1_1G17340

95. [enzyme]-S-sulfanylcysteine:sulfur-acceptor sulfurtransferase (reversible), EC 2.8.1.7
   [Enzyme]-cysteine + [Protein]-S-sulfanyl-L-cysteine → [Protein]-L-cysteine + [Enzyme]-S-sulfanylcysteine  (chloroplast)
   Genes: ATAre_1_1G17340

96. 2-acetolactate methylmutase
   2-Acetolactate → 3-Hydroxy-3-methyl-2-oxobutanoic acid  (chloroplast)
   Note: Evidence and GPR from Uniprot or BRENDA

97. 4-coumaroyl-CoA:agmatine N4-coumaroyltransferase
   Agmatine + p-Coumaroyl-CoA → 4 H+, proton + p-Coumaroylagmatine + CoA  (chloroplast)
   Note: Evidence and GPR from Uniprot or BRENDA

98. 4-hydroxy-2-oxo-heptandioate succinate-semialdehyde-lyase (pyruvate-forming)
   4-Hydroxy-2-oxo-heptanedioate → Pyruvate + H+, proton + Succinate semialdehyde  (chloroplast)
   Note: Evidence and GPR from Uniprot or BRENDA

99. acetyl-CoA:kanamycin-B N6'-acetyltransferase
   [FA0705] CoA 2:0 [Acetyl coenzyme A] + Kanamycin B → N6'-Acetylkanamycin-B + CoA  (chloroplast)
   Note: Evidence and GPR from Uniprot or BRENDA

100. valine:(S)-3-methyl-2-oxopentanoate aminotransferase
   L-Valine + (S)-3-Methyl-2-oxopentanoic acid → H+, proton + L-Isoleucine + 3-Methyl-2-oxobutanoate  (chloroplast)
   Note: Evidence and GPR from Uniprot or BRENDA

101. (5Z,13E)-(15S)-9alpha,11alpha-epidioxy-15-hydroxyprosta-5,13- dienoate E-isomerase
   Prostaglandin H2 → Prostaglandin E2  (chloroplast)
   Note: Evidence and GPR from Uniprot or BRENDA

102. (5Z,13E)-(15S)-9alpha,11alpha-epidioxy-15-hydroxyprosta-5,13-thromboxane-A2-isomerase
   Prostaglandin H2 → Thromboxane A2  (chloroplast)
   Note: Evidence and GPR from Uniprot or BRENDA

103. benzoyl-CoA:anthranilate N-benzoyltransferase
   Anthranilate + Benzoyl-CoA → 3 H+, proton + N-Benzoylanthranilate + CoA  (chloroplast)
   Note: Evidence and GPR from Uniprot or BRENDA

104. 1-palmitoylglycerol-3-phosphate:NADP+ oxidoreductase
   NADP+ + 1-Palmitoylglycerol 3-phosphate → NADPH + H+, proton + Palmitoylglycerone phosphate  (chloroplast)
   Note: Evidence and GPR from Uniprot or BRENDA

105. UDPglucose:salicyl-alcohol beta-D-glucosyltransferase
   UDP-Glucose + Salicyl alcohol → Uridine diphosphate + H+, proton + Salicin  (chloroplast)
   Note: Evidence and GPR from Uniprot or BRENDA

106. UDPglucose:scopoletin O-beta-D-glucosyltransferase
   UDP-Glucose + Scopoletin → Uridine diphosphate + H+, proton + Scopolin  (chloroplast)
   Note: Evidence and GPR from Uniprot or BRENDA

107. 4a-hydroxytetrahydrobiopterin hydro-lyase
   4a-Hydroxytetrahydrobiopterin → H2O, water + Dihydrobiopterin  (chloroplast)
   Genes: ATAre_1_5G49090
   Note: Evidence and GPR from Uniprot or BRENDA

108. rxn03567
   cis-2,3-Dihydrodiol 1,1,1-trichloro-2,2-bis(4'-chlorophenyl)ethane + NAD+ → NADH + H+, proton + 2,3-Dihydroxy-1,1,1-trichloro-2,2-bis(4'-chlorophenyl)ethane  (chloroplast)
   Genes: ATAre_1_1G12580
   Note: Imported from aragem model, gpr from Uniprot

109. rxn03567
   cis-2,3-Dihydrodiol 1,1,1-trichloro-2,2-bis(4'-chlorophenyl)ethane + NAD+ → NADH + H+, proton + 2,3-Dihydroxy-1,1,1-trichloro-2,2-bis(4'-chlorophenyl)ethane  (chloroplast)
   Genes: ATAre_1_1G24420
   Note: Imported from aragem model, gpr from Uniprot

110. rxn03567
   cis-2,3-Dihydrodiol 1,1,1-trichloro-2,2-bis(4'-chlorophenyl)ethane + NAD+ → NADH + H+, proton + 2,3-Dihydroxy-1,1,1-trichloro-2,2-bis(4'-chlorophenyl)ethane  (chloroplast)
   Genes: ATAre_1_1G31790
   Note: Imported from aragem model, gpr from Uniprot

111. rxn03567
   cis-2,3-Dihydrodiol 1,1,1-trichloro-2,2-bis(4'-chlorophenyl)ethane + NAD+ → NADH + H+, proton + 2,3-Dihydroxy-1,1,1-trichloro-2,2-bis(4'-chlorophenyl)ethane  (chloroplast)
   Genes: ATAre_1_1G65690
   Note: Imported from aragem model, gpr from Uniprot

112. rxn03567
   cis-2,3-Dihydrodiol 1,1,1-trichloro-2,2-bis(4'-chlorophenyl)ethane + NAD+ → NADH + H+, proton + 2,3-Dihydroxy-1,1,1-trichloro-2,2-bis(4'-chlorophenyl)ethane  (chloroplast)
   Genes: ATAre_1_2G13610
   Note: Imported from aragem model, gpr from Uniprot

113. rxn03567
   cis-2,3-Dihydrodiol 1,1,1-trichloro-2,2-bis(4'-chlorophenyl)ethane + NAD+ → NADH + H+, proton + 2,3-Dihydroxy-1,1,1-trichloro-2,2-bis(4'-chlorophenyl)ethane  (chloroplast)
   Genes: ATAre_1_3G26850
   Note: Imported from aragem model, gpr from Uniprot

114. rxn03567
   cis-2,3-Dihydrodiol 1,1,1-trichloro-2,2-bis(4'-chlorophenyl)ethane + NAD+ → NADH + H+, proton + 2,3-Dihydroxy-1,1,1-trichloro-2,2-bis(4'-chlorophenyl)ethane  (chloroplast)
   Genes: ATAre_1_4G34100
   Note: Imported from aragem model, gpr from Uniprot

115. rxn03567
   cis-2,3-Dihydrodiol 1,1,1-trichloro-2,2-bis(4'-chlorophenyl)ethane + NAD+ → NADH + H+, proton + 2,3-Dihydroxy-1,1,1-trichloro-2,2-bis(4'-chlorophenyl)ethane  (chloroplast)
   Genes: ATAre_1_5G26090
   Note: Imported from aragem model, gpr from Uniprot

116. rxn03567
   cis-2,3-Dihydrodiol 1,1,1-trichloro-2,2-bis(4'-chlorophenyl)ethane + NAD+ → NADH + H+, proton + 2,3-Dihydroxy-1,1,1-trichloro-2,2-bis(4'-chlorophenyl)ethane  (chloroplast)
   Genes: ATAre_1_5G52140
   Note: Imported from aragem model, gpr from Uniprot

117. rxn03568
   NADP+ + cis-2,3-Dihydrodiol 1,1,1-trichloro-2,2-bis(4'-chlorophenyl)ethane → NADPH + H+, proton + 2,3-Dihydroxy-1,1,1-trichloro-2,2-bis(4'-chlorophenyl)ethane  (chloroplast)
   Genes: ATAre_1_1G12580
   Note: Imported from aragem model, gpr from Uniprot

118. rxn03568
   NADP+ + cis-2,3-Dihydrodiol 1,1,1-trichloro-2,2-bis(4'-chlorophenyl)ethane → NADPH + H+, proton + 2,3-Dihydroxy-1,1,1-trichloro-2,2-bis(4'-chlorophenyl)ethane  (chloroplast)
   Genes: ATAre_1_1G24420
   Note: Imported from aragem model, gpr from Uniprot

119. rxn03568
   NADP+ + cis-2,3-Dihydrodiol 1,1,1-trichloro-2,2-bis(4'-chlorophenyl)ethane → NADPH + H+, proton + 2,3-Dihydroxy-1,1,1-trichloro-2,2-bis(4'-chlorophenyl)ethane  (chloroplast)
   Genes: ATAre_1_1G31790
   Note: Imported from aragem model, gpr from Uniprot

120. rxn03568
   NADP+ + cis-2,3-Dihydrodiol 1,1,1-trichloro-2,2-bis(4'-chlorophenyl)ethane → NADPH + H+, proton + 2,3-Dihydroxy-1,1,1-trichloro-2,2-bis(4'-chlorophenyl)ethane  (chloroplast)
   Genes: ATAre_1_1G65690
   Note: Imported from aragem model, gpr from Uniprot

121. rxn03568
   NADP+ + cis-2,3-Dihydrodiol 1,1,1-trichloro-2,2-bis(4'-chlorophenyl)ethane → NADPH + H+, proton + 2,3-Dihydroxy-1,1,1-trichloro-2,2-bis(4'-chlorophenyl)ethane  (chloroplast)
   Genes: ATAre_1_2G13610
   Note: Imported from aragem model, gpr from Uniprot

122. rxn03568
   NADP+ + cis-2,3-Dihydrodiol 1,1,1-trichloro-2,2-bis(4'-chlorophenyl)ethane → NADPH + H+, proton + 2,3-Dihydroxy-1,1,1-trichloro-2,2-bis(4'-chlorophenyl)ethane  (chloroplast)
   Genes: ATAre_1_3G26850
   Note: Imported from aragem model, gpr from Uniprot

123. rxn03568
   NADP+ + cis-2,3-Dihydrodiol 1,1,1-trichloro-2,2-bis(4'-chlorophenyl)ethane → NADPH + H+, proton + 2,3-Dihydroxy-1,1,1-trichloro-2,2-bis(4'-chlorophenyl)ethane  (chloroplast)
   Genes: ATAre_1_4G34100
   Note: Imported from aragem model, gpr from Uniprot

124. rxn03568
   NADP+ + cis-2,3-Dihydrodiol 1,1,1-trichloro-2,2-bis(4'-chlorophenyl)ethane → NADPH + H+, proton + 2,3-Dihydroxy-1,1,1-trichloro-2,2-bis(4'-chlorophenyl)ethane  (chloroplast)
   Genes: ATAre_1_5G26090
   Note: Imported from aragem model, gpr from Uniprot

125. rxn03568
   NADP+ + cis-2,3-Dihydrodiol 1,1,1-trichloro-2,2-bis(4'-chlorophenyl)ethane → NADPH + H+, proton + 2,3-Dihydroxy-1,1,1-trichloro-2,2-bis(4'-chlorophenyl)ethane  (chloroplast)
   Genes: ATAre_1_5G52140
   Note: Imported from aragem model, gpr from Uniprot

126. R07510
   15-cis-Phytoene → 9,9'-dicis-zeta-Carotene  (chloroplast)
   Genes: ATAre_1_4G26390
   Note: Imported from aragem model, gpr from Uniprot

127. geranylgeranyl-diphosphate:geranylgeranyl-diphosphate geranylgeranyltransferase
   2 Geranylgeranyl_diphosphate → 2 Diphosphate, Pyrophosphate + all-trans-Phytoene  (chloroplast)
   Genes: ATAre_1_5G24770
   Note: Imported from aragem model, gpr from Uniprot

128. rxn12008
   Diphosphate, Pyrophosphate + all-trans-Octaprenyl diphosphate → [PR0101] Isopentenyl_diphosphate + all-trans-Heptaprenyl diphosphate  (chloroplast)
   Genes: ATAre_1_2G18240
   Note: Imported from aragem model, gpr from Uniprot

129. trans-hexaprenyltranstransferase
   [PR0101] Isopentenyl_diphosphate + all-trans-Hexaprenyl diphosphate → Diphosphate, Pyrophosphate + all-trans-Heptaprenyl diphosphate  (chloroplast)
   Genes: ATAre_1_2G18240
   Note: Imported from aragem model, gpr from Uniprot

130. rxn12008
   Diphosphate, Pyrophosphate + all-trans-Octaprenyl diphosphate → [PR0101] Isopentenyl_diphosphate + all-trans-Heptaprenyl diphosphate  (chloroplast)
   Genes: ATAre_1_3G23470
   Note: Imported from aragem model, gpr from Uniprot

131. trans-hexaprenyltranstransferase
   [PR0101] Isopentenyl_diphosphate + all-trans-Hexaprenyl diphosphate → Diphosphate, Pyrophosphate + all-trans-Heptaprenyl diphosphate  (chloroplast)
   Genes: ATAre_1_3G23470
   Note: Imported from aragem model, gpr from Uniprot

132. rxn12008
   Diphosphate, Pyrophosphate + all-trans-Octaprenyl diphosphate → [PR0101] Isopentenyl_diphosphate + all-trans-Heptaprenyl diphosphate  (chloroplast)
   Genes: ATAre_1_3G23500
   Note: Imported from aragem model, gpr from Uniprot

133. trans-hexaprenyltranstransferase
   [PR0101] Isopentenyl_diphosphate + all-trans-Hexaprenyl diphosphate → Diphosphate, Pyrophosphate + all-trans-Heptaprenyl diphosphate  (chloroplast)
   Genes: ATAre_1_3G23500
   Note: Imported from aragem model, gpr from Uniprot

134. rxn12008
   Diphosphate, Pyrophosphate + all-trans-Octaprenyl diphosphate → [PR0101] Isopentenyl_diphosphate + all-trans-Heptaprenyl diphosphate  (chloroplast)
   Genes: ATAre_1_3G23520
   Note: Imported from aragem model, gpr from Uniprot

135. trans-hexaprenyltranstransferase
   [PR0101] Isopentenyl_diphosphate + all-trans-Hexaprenyl diphosphate → Diphosphate, Pyrophosphate + all-trans-Heptaprenyl diphosphate  (chloroplast)
   Genes: ATAre_1_3G23520
   Note: Imported from aragem model, gpr from Uniprot

136. rxn12008
   Diphosphate, Pyrophosphate + all-trans-Octaprenyl diphosphate → [PR0101] Isopentenyl_diphosphate + all-trans-Heptaprenyl diphosphate  (chloroplast)
   Genes: ATAre_1_3G37900
   Note: Imported from aragem model, gpr from Uniprot

137. trans-hexaprenyltranstransferase
   [PR0101] Isopentenyl_diphosphate + all-trans-Hexaprenyl diphosphate → Diphosphate, Pyrophosphate + all-trans-Heptaprenyl diphosphate  (chloroplast)
   Genes: ATAre_1_3G37900
   Note: Imported from aragem model, gpr from Uniprot

138. rxn12008
   Diphosphate, Pyrophosphate + all-trans-Octaprenyl diphosphate → [PR0101] Isopentenyl_diphosphate + all-trans-Heptaprenyl diphosphate  (chloroplast)
   Genes: ATAre_1_4G43370
   Note: Imported from aragem model, gpr from Uniprot

139. trans-hexaprenyltranstransferase
   [PR0101] Isopentenyl_diphosphate + all-trans-Hexaprenyl diphosphate → Diphosphate, Pyrophosphate + all-trans-Heptaprenyl diphosphate  (chloroplast)
   Genes: ATAre_1_4G43370
   Note: Imported from aragem model, gpr from Uniprot

140. PPTT
   [PR0101] Isopentenyl_diphosphate + all-trans-Pentaprenyl diphosphate → Diphosphate, Pyrophosphate + all-trans-Hexaprenyl diphosphate  (chloroplast)
   Genes: ATAre_1_2G18240
   Note: Imported from aragem model, gpr from Uniprot

141. PPTT
   [PR0101] Isopentenyl_diphosphate + all-trans-Pentaprenyl diphosphate → Diphosphate, Pyrophosphate + all-trans-Hexaprenyl diphosphate  (chloroplast)
   Genes: ATAre_1_3G23470
   Note: Imported from aragem model, gpr from Uniprot

142. PPTT
   [PR0101] Isopentenyl_diphosphate + all-trans-Pentaprenyl diphosphate → Diphosphate, Pyrophosphate + all-trans-Hexaprenyl diphosphate  (chloroplast)
   Genes: ATAre_1_3G23500
   Note: Imported from aragem model, gpr from Uniprot

143. PPTT
   [PR0101] Isopentenyl_diphosphate + all-trans-Pentaprenyl diphosphate → Diphosphate, Pyrophosphate + all-trans-Hexaprenyl diphosphate  (chloroplast)
   Genes: ATAre_1_3G23520
   Note: Imported from aragem model, gpr from Uniprot